Tryptophan metabolism in Streptococcus pneumoniae CDC3059 06
Subsystem of AGORA2 Streptococcus pneumoniae CDC3059 06, a genome-scale metabolic model of Streptococcus pneumoniae CDC3059 06, version 2.01. It holds 8 reactions and 11 genes.

1. anthranilate synthase (ANS), EC 4.1.3.27
   chorismate + L-glutamine => anthranilate + L-glutamate + H+ + Pyruvate  (cytosol)
   Genes: 453365.4.1667_1.peg or 453365.4.1668_2.peg

2. anthranilate phosphoribosyltransferase (ANPRT), EC 2.4.2.18
   anthranilate + 5-Phospho-alpha-D-ribose 1-diphosphate => Diphosphate + N-(5-Phospho-D-ribosyl)anthranilate  (cytosol)
   Genes: 453365.4.1669_5.peg

3. phosphoribosylanthranilate isomerase (PRAI), EC 5.3.1.24
   N-(5-Phospho-D-ribosyl)anthranilate <=> 1-(2-Carboxyphenylamino)-1-deoxy-D-ribulose 5-phosphate  (cytosol)
   Genes: 453365.4.1671_6.peg

4. indole-3-glycerol-phosphate synthase (IGPS), EC 4.1.1.48
   1-(2-Carboxyphenylamino)-1-deoxy-D-ribulose 5-phosphate + H+ => C-(3-Indolyl)-glycerol 3-phosphate + CO2 + H2O  (cytosol)
   Genes: 453365.4.1670_9.peg

5. tryptophan synthase (indoleglycerol phosphate) (TRPS1), EC 4.2.1.20
   C-(3-Indolyl)-glycerol 3-phosphate + L-serine => Glyceraldehyde 3-phosphate + H2O + L-tryptophan  (cytosol)
   Genes: 453365.4.1672_11.peg or 453365.4.1673_10.peg

6. (1S,2R)-1-C-(indol-3-yl)glycerol 3-phosphate (TRPS3r), EC 4.2.1.20
   C-(3-Indolyl)-glycerol 3-phosphate <=> Glyceraldehyde 3-phosphate + Indole  (cytosol)
   Genes: SP305906_RS11630 and SP305906_RS11625

7. tryptophan synthase (indole) (TRPS2), EC 4.2.1.122, 4.2.1.20
   Indole + L-serine => H2O + L-tryptophan  (cytosol)
   Genes: SP305906_RS11625 and SP305906_RS11630

8. anthranilate synthase 2 (ANS2), EC 4.1.3.27
   chorismate + Ammonium => anthranilate + H2O + H+ + Pyruvate  (cytosol)
   Genes: SP305906_RS11605 and SP305906_RS11600